One subsystem of Lactobacillus gigeriorum DSM 23908 = CRBIP 24.85 (Tjmoutinho/Lactobacillus), a genome-scale metabolic model of Lactobacillus gigeriorum DSM 23908 = CRBIP 24.85: 3 reactions and 1 gene.
The model file names no subsystems; reactions are grouped by the subsystem or pathway that their identifiers have in BiGG, VMH, KEGG or MetaCyc, so a group may be only a fragment of its pathway.

1. GTP 7,8-8,9-dihydrolase, EC 3.5.4.16
   H2O + GTP → Formate + H+ + 7,8-Dihydroneopterin 3'-triphosphate  (cytosol)
   Genes: 1423751_._3_._peg_._982

2. 1,4-dihydroxy-2-naphthoate octaprenyltransferase, EC 2.5.1.74
   1-4-Dihydroxy-2-naphthoate + Farnesylfarnesylgeraniol → CO2 + PPi + 2-Demethylmenaquinol 8  (cytosol)

3. S-adenosylmethione:2-demthylmenaquinole methyltransferase (menaquinone 8), EC 2.1.1.163
   S-Adenosyl-L-methionine + 2-Demethylmenaquinol 8 → S-Adenosyl-homocysteine + H+ + Menaquinol 8  (cytosol)

Subsystem: superpathway of chorismate metabolism